Glycerolipid Metabolism in Saccharomyces cerevisiae S288C
Subsystem of model (rangel10/tesis-repo), a genome-scale metabolic model of Saccharomyces cerevisiae S288C. It holds 12 reactions and 18 genes.

1. Alcohol dehydrogenase  glycerol  NADP (ALCD19y), EC 1.1.1.2, 1.1.1.21, 1.1.1.372
   H+ + D-Glyceraldehyde + Nicotinamide adenine dinucleotide phosphate - reduced => Glycerol + Nicotinamide adenine dinucleotide phosphate  (cytosol)
   Genes: GRE3 [YHR104W] or YPR1 [YDR368W]

2. Glycerol dehydrogenase  NADP dependent (GLYCDy), EC 1.1.1.156
   Glycerol + Nicotinamide adenine dinucleotide phosphate => Dihydroxyacetone + H+ + Nicotinamide adenine dinucleotide phosphate - reduced  (cytosol)
   Genes: GCY1 [YOR120W]

3. Dihydroxyacetone kinase (DHAK), EC 2.7.1.29
   ATP + Dihydroxyacetone => ADP + Dihydroxyacetone phosphate + H+  (cytosol)
   Genes: DAK1 [YML070W] or DAK2 [YFL053W]

4. Glycerol 3 phosphate dehydrogenase  NAD (G3PD1ir), EC 1.1.1.8, 1.1.1.94
   Dihydroxyacetone phosphate + H+ + Nicotinamide adenine dinucleotide - reduced => Glycerol 3-phosphate + Nicotinamide adenine dinucleotide  (cytosol)
   Genes: GPD1 [YDL022W]

5. Glycerol-3-phosphatase (G3PT), EC 3.1.3.2, 3.1.3.21
   Glycerol 3-phosphate + H2O => Glycerol + Phosphate  (cytosol)
   Genes: GPP2 [YER062C] or GPP1 [YIL053W]

6. Glycerol kinase (GLYK), EC 2.7.1.30
   ATP + Glycerol => ADP + Glycerol 3-phosphate + H+  (cytosol)
   Genes: GUT1 [YHL032C]

7. Glycerophosphodiester phosphodiesterase (Glycerophosphocholine) (GPDDA1), EC 3.1.4.2, 3.1.4.46
   Sn-Glycero-3-phosphocholine + H2O => Choline + Glycerol 3-phosphate + H+  (cytosol)
   Genes: GDE1 [YPL110C]

8. Glycerol 3 phosphate dehydrogenase  FAD   mitochondrial (G3PDm), EC 1.1.5.3, 1.1.99.5
   Flavin adenine dinucleotide oxidized + Glycerol 3-phosphate => Dihydroxyacetone phosphate + Flavin adenine dinucleotide reduced  (mitochondrion)
   Genes: GUT2 [YIL155C]

9. Glycerol 3 phosphate dehydrogenase  NAD   mitochondrial (G3PD1irm), EC 1.1.1.8, 1.1.1.94
   Dihydroxyacetone phosphate + H+ + Nicotinamide adenine dinucleotide - reduced => Glycerol 3-phosphate + Nicotinamide adenine dinucleotide  (mitochondrion)
   Genes: GPD2 [YOL059W]

10. Phosphatidylcholine diacylglycerol acyltransferase (PCDAGAT)
   1 2 Diacylglycerol yeast specific + Phosphatidylcholine yeast specific => 1 Acyl sn glycerol 3 phosphocholine yeast specific + Triglyceride yeast specific  (cytosol)
   Genes: LRO1 [YNR008W]

11. Triacylglycerol lipase  yeast specific (TAGL_SC)
   H2O + 0.01 Triglyceride yeast specific => 0.01 1 2 Diacylglycerol yeast specific + 0.06 Dodecanoate (n-C12:0) + 0.02 Decanoate (n-C10:0) + H+ + 0.27 Hexadecanoate (n-C16:0) + 0.17 Hexadecenoate (n-C16:1) + 0.05 Octadecanoate (n-C18:0) + 0.24 Octadecenoate (n-C18:1) + 0.09 Octadecadienoate n C182 + 0.1 Tetradecanoate (n-C14:0)  (cytosol)
   Genes: TGL2 [YDR058C] or TGL3 [YMR313C]

12. Triglycerol synthesis (TRIGS_SC)
   0.01 1 2 Diacylglycerol yeast specific + 0.02 Decanoyl-CoA (n-C10:0CoA) + 0.06 Dodecanoyl-CoA (n-C12:0CoA) + 0.17 Hexadecenoyl-CoA (n-C16:1CoA) + 0.27 Palmitoyl-CoA (n-C16:0CoA) + 0.09 Octadecynoyl CoA n C182CoA + 0.24 Octadecenoyl-CoA (n-C18:1CoA) + 0.05 Stearoyl-CoA (n-C18:0CoA) + 0.1 Tetradecanoyl-CoA (n-C14:0CoA) => Coenzyme A + 0.01 Triglyceride yeast specific  (cytosol)
   Genes: DGA1 [YOR245C] or ARE1 [YCR048W] or ARE2 [YNR019W]